One subsystem of AGORA2 Escherichia coli KTE36, a genome-scale metabolic model of Escherichia coli KTE36, version 2.01: 3 reactions and 2 genes.

1. 3-Hydroxy-OPC4-CoA :NAD+ Oxidoreductase
   3-Hydroxy-OPC4-CoA + NAD+ <-> 3-Oxo-OPC4-CoA + H+ + NADH  (cytosol)
   Genes: WG3_RS13180 or WG3_RS19325

2. 3-Hydroxy-OPC6-CoA:NAD+ Oxidoreductase
   3-Hydroxy-OPC6-CoA + NAD+ <-> 3-Oxo-OPC6-CoA + H+ + NADH  (cytosol)
   Genes: WG3_RS19325 or WG3_RS13180

3. 3-Hydroxy-OPC8-CoA:NAD+ Oxidoreductase
   3-Hydroxy-OPC8-CoA + NAD+ <-> 3-Oxo-OPC8-CoA + H+ + NADH  (cytosol)
   Genes: WG3_RS13180 or WG3_RS19325

Genes: WG3_RS13180, WG3_RS19325

Subsystem: Fatty acid biosynthesis